Nucleotide interconversion in Staphylococcus aureus M1061
Subsystem of AGORA2 Staphylococcus aureus M1061, a genome-scale metabolic model of Staphylococcus aureus M1061, version 2.01. It holds 67 reactions and 30 genes.

1. 2,3-Cyclic UMP 3-nucleotidohydrolase, EC 3.1.4.16
   2,3-cyclic UMP(1-) + Water => 3-UMP(2-) + proton  (cytosol)
   Genes: WUW_RS07420 or WUW_RS11490

2. 2,3-Cyclic CMP 3-nucleotidohydrolase, EC 3.1.4.16
   2,3-Cyclic CMP + Water => 3-cmp + proton  (cytosol)
   Genes: WUW_RS11490 or WUW_RS07420

3. 2,3-Cyclic AMP 3-nucleotidohydrolase, EC 3.1.4.16
   2,3-Cyclic AMP + Water => 3-AMP(2-) + proton  (cytosol)
   Genes: WUW_RS11490 or WUW_RS07420

4. 2,3-Cyclic GMP 3-nucleotidohydrolase, EC 3.1.4.16
   2,3-Cyclic GMP + Water => 3-GMP + proton  (cytosol)
   Genes: WUW_RS11490 or WUW_RS07420

5. Adenylate Kinase, EC 2.7.4.3
   AMP + ATP <=> 2 ADP  (cytosol)
   Genes: 1169261.3.66_17.peg

6. adenylate kinase (Inorganic triphosphate), EC 2.7.4.3
   AMP + triphosphate(5-) <=> ADP + Diphosphate  (cytosol)
   Genes: WUW_RS04400

7. Adentylate Kinase (GTP), EC 2.7.4.10, 2.7.4.4
   AMP + GTP <=> ADP + GDP  (cytosol)
   Genes: 1169261.3.66_17.peg

8. Adenylate Cyclase, EC 4.6.1.1
   ATP => 3,5-cyclic AMP(1-) + Diphosphate  (cytosol)
   Genes: WUW_RS11390 or WUW_RS11390

9. ADPribose Diphosphatase, EC 3.6.1.13
   ADPribose + Water => AMP + 2 proton + alpha-D-Ribose 5-phosphate  (cytosol)
   Genes: WUW_RS14535

10. 3, 5-Bisphosphate Nucleotidase, EC 3.1.3.7, 3.1.3.97
   Water + adenosine 3,5-bismonophosphate(4-) => AMP + hydrogenphosphate  (cytosol)

11. ATPcytidine 5-Phosphotransferase, EC 2.7.1.213, 2.7.1.48
   ATP + Cytidine => ADP + CMP + proton  (cytosol)
   Genes: WUW_RS15085

12. cytidine kinase (GTP), EC 2.7.1.213, 2.7.1.48
   Cytidine + GTP => CMP + GDP + proton  (cytosol)
   Genes: WUW_RS15085

13. Cytidylate Kinase (CMP), EC 2.7.4.14, 2.7.4.25
   ATP + CMP <=> ADP + CDP  (cytosol)
   Genes: WUW_RS14425

14. adenylate kinase (CTP)
   AMP + CTP <=> ADP + CDP  (cytosol)
   Genes: 1169261.3.66_17.peg

15. Nucleoside-Diphosphate Kinase (ATP:CDP), EC 2.7.4.6
   ATP + CDP <=> ADP + CTP  (cytosol)
   Genes: WUW_RS14385

16. ribonucleoside-triphosphate reductase (CTP), EC 1.17.4.2
   CTP + Reduced thioredoxin => dCTP + Water + Oxidized thioredoxin  (cytosol)
   Genes: WUW_RS06295

17. adenylate kinase (dCTP)
   AMP + dCTP <=> ADP + dCDP  (cytosol)
   Genes: 1169261.3.66_17.peg

18. Cytidylate Kinase (dCMP), EC 2.7.4.13, 2.7.4.14, 2.7.4.25
   ATP + dCMP <=> ADP + dCDP  (cytosol)
   Genes: WUW_RS14425

19. Nucleoside-Diphosphate Kinase (ATP:dCDP), EC 2.7.4.6
   ATP + dCDP <=> ADP + dCTP  (cytosol)
   Genes: WUW_RS14385

20. Ribonucleoside-Diphosphate Reductase (CDP), EC 1.17.4.1
   CDP + Reduced thioredoxin => dCDP + Water + Oxidized thioredoxin  (cytosol)
   Genes: WUW_RS10510 and WUW_RS10515 and WUW_RS10505

21. Deoxyuridine Kinase (ATP:Deoxyuridine), EC 2.7.1.145, 2.7.1.21
   ATP + Deoxyuridine => ADP + dUMP + proton  (cytosol)
   Genes: WUW_RS17605

22. Thymidylate Synthase, EC 2.1.1.45
   dUMP + 5,10-Methylenetetrahydrofolate => 7,8-Dihydrofolate + dTMP  (cytosol)
   Genes: 1169261.3.1997_20.peg

23. DTMP Kinase, EC 2.7.4.12, 2.7.4.13, 2.7.4.9
   ATP + dTMP => ADP + dTDP  (cytosol)
   Genes: WUW_RS08950

24. adenylate kinase (dTTP)
   AMP + dTTP <=> ADP + dTDP  (cytosol)
   Genes: 1169261.3.66_17.peg

25. Nucleoside-Diphosphate Kinase (ATP:dTDP), EC 2.7.4.6
   ATP + dTDP <=> ADP + dTTP  (cytosol)
   Genes: WUW_RS14385

26. Deoxyuridine Phosphorylase, EC 2.4.2.1, 2.4.2.2, 2.4.2.3, 2.4.2.4
   Deoxyuridine + hydrogenphosphate <=> 2-Deoxy-D-ribose 1-phosphate + uracil  (cytosol)
   Genes: (WUW_RS07375 or WUW_RS17700) or WUW_RS17690

27. Inosine hydrolase, EC 3.2.2.8
   Water + Inosine => Hypoxanthine + D-ribose  (cytosol)
   Genes: WUW_RS07900

28. Nucleoside-Diphosphate Kinase (ATP:GDP), EC 2.7.4.6
   ATP + GDP <=> ADP + GTP  (cytosol)
   Genes: WUW_RS14385

29. Nucleoside-Diphosphate Kinase (ATP:UDP), EC 2.7.4.6
   ATP + UDP <=> ADP + UTP  (cytosol)
   Genes: 1169261.3.2038_16.peg

30. CTP Synthase (NH3), EC 6.3.4.2
   ATP + Ammonium + UTP => ADP + CTP + 2 proton + hydrogenphosphate  (cytosol)
   Genes: WUW_RS17645

31. UTPcytidine 5-phosphotransferase, EC 2.7.1.48
   Cytidine + UTP => CMP + proton + UDP  (cytosol)
   Genes: WUW_RS15085

32. ribonucleoside-triphosphate reductase (UTP), EC 1.17.4.2
   Reduced thioredoxin + UTP => dUTP + Water + Oxidized thioredoxin  (cytosol)
   Genes: WUW_RS06295

33. adenylate kinase (dUTP)
   AMP + dUTP <=> ADP + dUDP  (cytosol)
   Genes: 1169261.3.66_17.peg

34. Nucleoside-Diphosphate Kinase (ATP:dUDP), EC 2.7.4.6
   ATP + dUDP <=> ADP + dUTP  (cytosol)
   Genes: WUW_RS14385

35. Uridine triphosphate:AMP phosphotransferase, EC 2.7.4.10
   AMP + UTP <=> ADP + UDP  (cytosol)
   Genes: 1169261.3.66_17.peg

36. 5-Nucleotidase (AMP), EC 3.1.3.5
   AMP + Water => Adenosine + hydrogenphosphate  (cytosol)
   Genes: WUW_RS06895

37. Purine-Nucleoside Phosphorylase (Adenosine), EC 2.4.2.1
   Adenosine + hydrogenphosphate <=> Adenine + alpha-D-Ribose 1-phosphate  (cytosol)
   Genes: WUW_RS17700 or WUW_RS07375

38. Purine-Nucleoside Phosphorylase (Xanthosine), EC 2.4.2.-, 2.4.2.1
   hydrogenphosphate + xanthosine <=> alpha-D-Ribose 1-phosphate + Xanthine  (cytosol)
   Genes: WUW_RS07375 or WUW_RS17700

39. Ribonucleoside-Diphosphate Reductase (ADP), EC 1.17.4.1
   ADP + Reduced thioredoxin => dADP + Water + Oxidized thioredoxin  (cytosol)
   Genes: WUW_RS10510 and WUW_RS10515 and WUW_RS10505

40. adenylate kinase (dATP)
   AMP + dATP <=> ADP + dADP  (cytosol)
   Genes: 1169261.3.66_17.peg

41. guanylate kinase (GMPdATP), EC 2.7.4.8
   dATP + GMP <=> dADP + GDP  (cytosol)
   Genes: WUW_RS12980

42. Nucleoside-Diphosphate Kinase (ATP:dADP), EC 2.7.4.6
   ATP + dADP <=> ADP + dATP  (cytosol)
   Genes: WUW_RS14385

43. ATP:AMP Phosphotransferase Ec:2.7.4.11
   ATP + dAMP(2-) <=> ADP + dADP  (cytosol)
   Genes: WUW_RS04400

44. Ribonucleoside-Diphosphate Reductase (GDP), EC 1.17.4.1
   GDP + Reduced thioredoxin => dGDP + Water + Oxidized thioredoxin  (cytosol)
   Genes: WUW_RS10505 and WUW_RS10515 and WUW_RS10510

45. adenylate kinase (dGTP)
   AMP + dGTP <=> ADP + dGDP  (cytosol)
   Genes: 1169261.3.66_17.peg

46. Deoxyguanylate Kinase (dGMP:ATP), EC 2.7.4.12, 2.7.4.13, 2.7.4.8
   ATP + dGMP <=> ADP + dGDP  (cytosol)
   Genes: WUW_RS12980

47. Nucleoside-Diphosphate Kinase (ATP:dGDP), EC 2.7.4.6
   ATP + dGDP <=> ADP + dGTP  (cytosol)
   Genes: WUW_RS14385

48. Ribonucleoside-Diphosphate Reductase (UDP), EC 1.17.4.1
   Reduced thioredoxin + UDP => dUDP + Water + Oxidized thioredoxin  (cytosol)
   Genes: WUW_RS10515 and WUW_RS10505 and WUW_RS10510

49. ribonucleoside-triphosphate reductase (ATP), EC 1.17.4.2
   ATP + Reduced thioredoxin => dATP + Water + Oxidized thioredoxin  (cytosol)
   Genes: WUW_RS06295

50. ribonucleoside-triphosphate reductase (GTP), EC 1.17.4.2
   GTP + Reduced thioredoxin => dGTP + Water + Oxidized thioredoxin  (cytosol)
   Genes: WUW_RS06295

51. Thymidine Kinase (ATP:Thymidine), EC 2.7.1.145, 2.7.1.21
   ATP + Thymidine => ADP + dTMP + proton  (cytosol)
   Genes: WUW_RS17605

52. uridylate kinase (UMP), EC 2.7.4.22
   ATP + UMP => ADP + UDP  (cytosol)

53. Adenylosuccinate Synthase, EC 6.3.4.4
   L-aspartate + GTP + IMP => N6-(1,2-Dicarboxyethyl)-AMP + GDP + 2 proton + hydrogenphosphate  (cytosol)
   Genes: 1169261.3.561.peg

54. ITPcytidine 5-phosphotransferase, EC 2.7.4.14
   Cytidine + ITP(3-) => CMP + proton + IDP(3-)  (cytosol)
   Genes: WUW_RS14425

55. Nucleoside-Diphosphate Kinase (ATP:IDP), EC 2.7.4.6
   ATP + IDP(3-) <=> ADP + ITP(3-)  (cytosol)
   Genes: WUW_RS14385

56. Deoxyadenosine Kinase, EC 2.7.1.145, 2.7.1.74, 2.7.1.76
   ATP + 2-deoxyadenosine => ADP + dAMP(2-) + proton  (cytosol)
   Genes: (WUW_RS09655 or WUW_RS09650) and (WUW_RS09650 or WUW_RS09655)

57. 5-Nucleotidase (dAMP), EC 3.1.3.5, 3.1.3.89
   dAMP(2-) + Water => 2-deoxyadenosine + hydrogenphosphate  (cytosol)
   Genes: WUW_RS06895

58. Guanylate Kinase (GMP:ATP), EC 2.7.4.8
   ATP + GMP <=> ADP + GDP  (cytosol)
   Genes: WUW_RS12980

59. GMP Reductase, EC 1.7.1.7
   GMP + 2 proton + Nicotinamide adenine dinucleotide phosphate - reduced => IMP + Nicotinamide adenine dinucleotide phosphate + Ammonium  (cytosol)
   Genes: 1169261.3.1910.peg

60. IMP Dehydrogenase, EC 1.1.1.205
   Water + IMP + Nicotinamide adenine dinucleotide => proton + Nicotinamide adenine dinucleotide - reduced + Xanthosine 5-phosphate  (cytosol)
   Genes: 1169261.3.921_21.peg

61. GMP Synthase, EC 6.3.5.2
   ATP + L-glutamine + Water + Xanthosine 5-phosphate => AMP + L-glutamate + GMP + 2 proton + Diphosphate  (cytosol)
   Genes: 1169261.3.920_17.peg

62. 5-Nucleotidase (GMP), EC 3.1.3.5
   GMP + Water => Guanosine + hydrogenphosphate  (cytosol)
   Genes: WUW_RS06895

63. Guanosine ribohydrolase, EC 3.2.2.1
   Guanosine + Water => Guanine + D-ribose  (cytosol)
   Genes: WUW_RS07900

64. 5-Nucleotidase (XMP), EC 3.1.3.5
   Water + Xanthosine 5-phosphate => hydrogenphosphate + xanthosine  (cytosol)
   Genes: WUW_RS06895

65. Xanthosine hydrolase, EC 3.2.2.8
   Water + xanthosine => D-ribose + Xanthine  (cytosol)
   Genes: WUW_RS07900

66. 5-Nucleotidase (dGMP), EC 3.1.3.5, 3.1.3.89
   dGMP + Water => Deoxyguanosine + hydrogenphosphate  (cytosol)
   Genes: WUW_RS06895

67. ATP:Deoxyguanosine 5-Phosphotransferase, EC 2.7.1.113
   ATP + Deoxyguanosine => ADP + dGMP + proton  (cytosol)
   Genes: (WUW_RS09655 or WUW_RS09650) and (WUW_RS09655 or WUW_RS09650)

Genes: WUW_RS07420, WUW_RS11490, 1169261.3.66_17.peg, WUW_RS04400, WUW_RS11390, WUW_RS14535, 1169261.3.561.peg, WUW_RS17645, WUW_RS15085, WUW_RS14425, WUW_RS09655, WUW_RS09650, WUW_RS12980, WUW_RS08950, WUW_RS17605, WUW_RS07375, WUW_RS17700, WUW_RS17690, 1169261.3.1910.peg, 1169261.3.920_17.peg, WUW_RS07900, 1169261.3.921_21.peg, WUW_RS14385, 1169261.3.2038_16.peg, WUW_RS06895, WUW_RS10510, WUW_RS10515, WUW_RS10505, WUW_RS06295, 1169261.3.1997_20.peg